AGORA2 Clostridioides difficile 002 P50 2011: Pyruvate metabolism
Organism: Clostridioides difficile 002 P50 2011
25 reactions and 44 genes.

1. aldehyde dehydrogenase (aminoacetaldehyde, nad[c]) (AACGLYDH), EC 1.2.1.3
   Aminoacetaldehyde + Water + Nicotinamide adenine dinucleotide <-> Glycine + 2 proton + Nicotinamide adenine dinucleotide - reduced  (cytosol)
   Genes: WP_003430481.1 or HMPREF1122_RS02205

2. acetate kinase (ACKr), EC 2.7.2.1
   Acetate + ATP <-> Acetyl phosphate + ADP  (cytosol)
   Genes: KNZ77_RS05735 [WP_003438096.1] or HMPREF1122_RS08825

3. phosphotransacetylase (PTAr), EC 2.3.1.8
   Acetyl-CoA + hydrogenphosphate <-> Acetyl phosphate + Coenzyme A  (cytosol)

4. (R)-Acetoin racemase (ACTNR)
   (R)-Acetoin <-> (S)-Acetoin  (cytosol)
   Genes: HMPREF1122_RS13240 or rpe [WP_003431138.1] or HMPREF1122_RS01490 or WP_003430699.1 or HMPREF1122_RS00130

5. alcohol dehydrogenase (glycerol) (ALCD19), EC 1.1.1.1
   D-Glyceraldehyde + proton + Nicotinamide adenine dinucleotide - reduced <-> Glycerol + Nicotinamide adenine dinucleotide  (cytosol)
   Genes: WP_003427303.1 or HMPREF1122_RS01375 or HMPREF1122_RS12120 or WP_003425185.1 or WP_003428681.1 or HMPREF1122_RS07005 or HMPREF1122_RS13260 or HMPREF1122_RS14480

6. alcohol dehydrogenase Propanal (ALCDPPAL)
   proton + Nicotinamide adenine dinucleotide - reduced + Propanal <-> Nicotinamide adenine dinucleotide + 1-Propanol  (cytosol)
   Genes: HMPREF1122_RS18025

7. S lactate acetaldehyde lyase formate forming (LACL)
   L-lactate -> Acetaldehyde + Formate  (cytosol)
   Genes: HMPREF1122_RS12990

8. acetaldehyde dehydrogenase (acetylating) (ACALD), EC 1.2.1.10
   Acetaldehyde + Coenzyme A + Nicotinamide adenine dinucleotide <-> Acetyl-CoA + proton + Nicotinamide adenine dinucleotide - reduced  (cytosol)
   Genes: WP_003428691.1 or (HMPREF1122_RS01375 or HMPREF1122_RS12120 or HMPREF1122_RS14480 or HMPREF1122_RS07870)

9. Acetyl-CoA:carbon-dioxide ligase (ADP-forming) (ACCOACL), EC 6.4.1.2
   Acetyl-CoA + Carboxybiotin-carboxyl-carrier protein -> Holocarboxylase (biotin covalent bound to Lys residue of apoC) + Malonyl-CoA  (cytosol)
   Genes: HMPREF1122_RS07750 and HMPREF1122_RS07745

10. Pyruvate-flavodoxin oxidoreductase (EC 1.2.7.-) (POR4), EC 1.2.7.1
   Acetyl-CoA + Carbon dioxide + Reduced ferredoxin <-> Coenzyme A + Oxidized ferredoxin + proton + Pyruvate  (cytosol)
   Genes: HMPREF1122_RS13860

11. 2-Hydroxyethylenedicarboxylate carboxy-lyase (pyruvate-forming) (2HEDCCL)
   Carbon dioxide + Pyruvate <-> enol-Oxaloacetate + proton  (cytosol)
   Genes: WP_003431030.1

12. 2-Hydroxyethylenedicarboxylate hydro-lyase (HEDCHL)
   enol-Oxaloacetate <-> Acetylenedicarboxylate + Water  (cytosol)
   Genes: WP_003425755.1

13. acetylenedicarboxylate carboxy-lyase (pyruvate-forming) (ACTLDCCL)
   Acetylenedicarboxylate + Water + proton <-> Carbon dioxide + Pyruvate  (cytosol)
   Genes: WP_003425755.1

14. D-Lactate Dehydrogenase (LDH_D), EC 1.1.1.28
   D-lactate + Nicotinamide adenine dinucleotide <-> proton + Nicotinamide adenine dinucleotide - reduced + Pyruvate  (cytosol)
   Genes: HMPREF1122_RS12250 or HMPREF1122_RS12250

15. pyruvate formate lyase (PFL), EC 2.3.1.54
   Coenzyme A + Pyruvate -> Acetyl-CoA + Formate  (cytosol)
   Genes: (HMPREF1122_RS08530 or HMPREF1122_RS10360 or HMPREF1122_RS11760 or HMPREF1122_RS17460) or (HMPREF1122_RS08535 or HMPREF1122_RS11765 or HMPREF1122_RS10355 or HMPREF1122_RS17470)

16. Lactaldehyde reductase (glycolaldehyde) (LCAR2)
   glycolaldehyde + proton + Nicotinamide adenine dinucleotide - reduced <-> 1,2-Ethanediol + Nicotinamide adenine dinucleotide  (cytosol)
   Genes: WP_003429067.1

17. L-Lactate dehydrogenase, irreversible (L_LACD)
   2 Ferricytochrome c + L-lactate -> 2 Ferrocytochrome C + 2 proton + Pyruvate  (cytosol)
   Genes: HMPREF1122_RS02015 or WP_003430565.1

18. L-Lactate dehydrogenase (ubiquinone) (L_LACD2), EC 1.1.2.3
   L-lactate + Ubiquinone-8 -> Pyruvate + Ubiquinol-8  (cytosol)
   Genes: HMPREF1122_RS02015 or WP_003430565.1

19. L-Lactate dehydrogenase (menaquinone) (L_LACD3), EC 1.1.2.3
   L-lactate + Menaquinone 8 -> Menaquinol 8 + Pyruvate  (cytosol)
   Genes: WP_003430565.1 or HMPREF1122_RS02015

20. Malic Enzyme (NADP) (ME2), EC 1.1.1.40
   L-malate + Nicotinamide adenine dinucleotide phosphate -> Carbon dioxide + Nicotinamide adenine dinucleotide phosphate - reduced + Pyruvate  (cytosol)
   Genes: HMPREF1122_RS11140

21. Methylglyoxal Synthase (MGSA), EC 4.2.3.3
   Dihydroxyacetone phosphate -> methylglyoxal + hydrogenphosphate  (cytosol)
   Genes: WP_003419061.1 or HMPREF1122_RS08725

22. Lactoylglutathione Lyase (LGTHL), EC 4.4.1.5
   Reduced glutathione + methylglyoxal -> (R)-S-lactoylglutathionate(1-)  (cytosol)
   Genes: WP_003428494.1 or HMPREF1122_RS08630

23. Hydroxyacylglutathione Hydrolase (GLYOX), EC 3.1.2.6
   Water + (R)-S-lactoylglutathionate(1-) -> Reduced glutathione + proton + D-lactate  (cytosol)
   Genes: HMPREF1122_RS15295

24. D-Lactate dehydrogenase irreversible (D_LACD), EC 1.1.2.4, 1.1.2.5
   2 Ferricytochrome c + D-lactate -> 2 Ferrocytochrome C + 2 proton + Pyruvate  (cytosol)
   Genes: HMPREF1122_RS12250

25. D-lactate dehydrogenase (LDH_D2), EC 1.1.2.4
   D-lactate + Ubiquinone-8 -> Pyruvate + Ubiquinol-8  (cytosol)
   Genes: HMPREF1122_RS12250